One subsystem of 2702.334 (emmamglass/bacterialvaginosis_interactions), a genome-scale metabolic model of Gardnerella vaginalis: 8 reactions and 6 genes.
The model file names no subsystems; reactions are grouped by the subsystem or pathway that their identifiers have in BiGG, VMH, KEGG or MetaCyc, so a group may be only a fragment of its pathway.
Identifiers like slac:SKTS_14590 are KEGG genes, often of other species, which seem to stand in for this genome's matching genes.

reaction | equation | compartment | EC | gene rule | PMID
Udp-N-Acetylmuramoyl-L-Alanyl-D-Glutamyl-L-Lysine:Alanyl-D-Alanine Ligase (Adp-Forming) | UDP-N-acetylmuramoyl-L-alanyl-D-glutamyl-L-lysine + ATP + Ala-Ala ⇌ UDP-N-acetylmuramoyl-L-alanyl-D-glutamyl-L-lysyl-D-alanyl-D-alanine + ADP + Phosphate + H+ | cytosol | 6.3.2.10 | slac:SKTS_14590 or gva:HMPREF0424_1105 | -
Undecaprenyl-diphosphate phosphohydrolase | Bactoprenyl diphosphate + H2O → Phosphate + 2 H+ + Undecaprenylphosphate | cytosol | 3.6.1.27 | slu:KE3_1649 | -
Udpmurac(Oyl-L-Ala-D-Gamma-Glu-L-Lys-D-Ala-D-Ala):Undecaprenyl-Phosphate Phospho-N-Acetylmuramoyl-Pentapeptide-Transferase | Undecaprenylphosphate + UDPMurAc(oyl-L-Ala-D-gamma-Glu-L-Lys-D-Ala-D-Ala) ⇌ MurAc(oyl-L-Ala-D-gamma-Glu-L-Lys-D-Ala-D-Ala)-diphospho- undecaprenol + UMP | cytosol | 2.7.8.13 | gva:HMPREF0424_1104 | -
Udp-N-Acetylmuramoyl-L-Alanyl-Gamma-D-Glutamyl-Meso-2,6-Diaminopimeloyl-D-Alanyl-D-Alanine:Undecaprenyl-Phosphate Phospho-N-Acetylmuramoyl-Pentapeptide-Transferase | Undecaprenylphosphate + UDP-N-acetylmuramoyl-L-alanyl-D-glutamyl-6-carboxy-L-lysyl-D-alanyl- D-alanine ⇌ Undecaprenyl-diphospho-N-acetylmuramoyl-L-alanyl-D-glutamyl-meso-2-6-diaminopimeloyl-D-alanyl-D-alanine + UMP | cytosol | 2.7.8.13 | gva:HMPREF0424_1104 | -
Udp-N-Acetyl-D-Glucosamine:Undecaprenyl-Diphospho-N-Acetylmuramoyl-L-Alanyl-Gamma-D-Glutamyl-Meso-2,6-Diaminopimeloyl-D-Alanyl-D-Alanine 4-Beta-N-Acetylglucosaminlytransferase | UDP-N-acetylglucosamine + Undecaprenyl-diphospho-N-acetylmuramoyl-L-alanyl-D-glutamyl-meso-2-6-diaminopimeloyl-D-alanyl-D-alanine ⇌ Undecaprenyl-diphospho-N-acetylmuramoyl--N-acetylglucosamine-L-ala-D-glu-meso-2-6-diaminopimeloyl-D-ala-D-ala + UDP | cytosol | 2.4.1.227 | lxy:O159_16300 or gva:HMPREF0424_1101 | -
Udp-N-Acetyl-D-Glucosamine:N-Acetyl-Alpha-D-Muramyl(Oyl-L-Ala-Gamma-D-Glu-L-Lys-D-Ala-D-Ala)-Diphosphoundecaprenol 4-Beta-N-Acetylglucosaminlytransferase | UDP-N-acetylglucosamine + MurAc(oyl-L-Ala-D-gamma-Glu-L-Lys-D-Ala-D-Ala)-diphospho- undecaprenol ⇌ Undecaprenyl-diphospho-N-acetylmuramoyl-(N-acetylglucosamine)-L-alanyl-gamma-D-glutamyl-L-lysyl-D-alanyl-D-alanine + UDP | cytosol | 2.4.1.227 | lxy:O159_16300 or gva:HMPREF0424_1101 | -
UDP-N-acetylmuramoyl-L-alanyl-D-glutamate:L-lysine ligase | L-Lysine + ATP + UDP-N-acetylmuramoyl-L-alanyl-D-glutamate → UDP-N-acetylmuramoyl-L-alanyl-gamma-D-glutamyl-L-lysine + ADP + Phosphate + H+ | cytosol | 6.3.2.7 | - | -
UDP-N-acetylmuramoyl-L-alanyl-D-glutamyl-L-lysine:alanyl-D-alanine | ATP + Ala-Ala + UDP-N-acetylmuramoyl-L-alanyl-gamma-D-glutamyl-L-lysine → UDPMurAc(oyl-L-Ala-D-gamma-Glu-L-Lys-D-Ala-D-Ala) + ADP + Phosphate + H+ | cytosol | 6.3.2.10 | - | -

Genes: slac:SKTS_14590, gva:HMPREF0424_1105, gva:HMPREF0424_1104, lxy:O159_16300, gva:HMPREF0424_1101, slu:KE3_1649

Subsystem: Peptidoglycan biosynthesis